Cardiolipin Biosynthesis CL(13:0/i-17:0/i-17:0/19:0) (SMP0272738)

Organism: Mus musculus
Category: Metabolite Pathway / Metabolic

Summary:
Cardiolipin (CL) is an important component of the inner mitochondrial membrane where it constitutes about 20% of the total lipid composition. It is essential for the optimal function of numerous enzymes that are involved in mitochondrial energy metabolism (Wikipedia). Cardiolipin biosynthesis occurs mainly in the mitochondria, but there also exists an alternative synthesis route for CDP-diacylglycerol that takes place in the endoplasmic reticulum. This second route may supplement this pathway. All membrane-localized enzymes are coloured dark green in the image. First, dihydroxyacetone phosphate (or glycerone phosphate) from glycolysis is used by the cytosolic enzyme glycerol-3-phosphate dehydrogenase [NAD(+)] to synthesize sn-glycerol 3-phosphate. Second, the mitochondrial outer membrane enzyme glycerol-3-phosphate acyltransferase esterifies an acyl-group to the sn-1 position of sn-glycerol 3-phosphate to form 1-acyl-sn-glycerol 3-phosphate (lysophosphatidic acid or LPA). Third, the enzyme 1-acyl-sn-glycerol-3-phosphate acyltransferase converts LPA into phosphatidic acid (PA or 1,2-diacyl-sn-glycerol 3-phosphate) by esterifying an acyl-group to the sn-2 position of the glycerol backbone. PA is then transferred to the inner mitochondrial membrane to continue cardiolipin synthesis. Fourth, magnesium-dependent phosphatidate cytidylyltransferase catalyzes the conversion of PA into CDP-diacylglycerol. Fifth, CDP-diacylglycerol--glycerol-3-phosphate 3-phosphatidyltransferase synthesizes phosphatidylglycerophosphate (PGP). Sixth, phosphatidylglycerophosphatase and protein-tyrosine phosphatase dephosphorylates PGP to form phosphatidylglycerol (PG). Last, cardiolipin synthase catalyzes the synthesis of cardiolipin by transferring a phosphatidyl group from a second CDP-diacylglycerol to PG. It requires a divalent metal cation cofactor.

References:
PMID 3027100, PMID 3755721, PMID 3015943, PMID 1721057, PMID 16682971, PMID 16141072